Pentose phosphate pathway in Blautia wexlerae DSM 19850
Subsystem of 1121115.15 (emmamglass/ProbioticsAndWomensHealth), a genome-scale metabolic model of Blautia wexlerae DSM 19850. It holds 16 reactions and 25 genes.
The model file names no subsystems; reactions are grouped by the subsystem or pathway that their identifiers have in BiGG, VMH, KEGG or MetaCyc, so a group may be only a fragment of its pathway.
Identifiers like ert:EUR_31930 are KEGG genes, often of other species, which seem to stand in for this genome's matching genes.

reaction | equation | compartment | EC | gene rule | PMID
rxn34262_c: Phosphoglucomutase | Ribose 1-phosphate <=> alpha-D-Ribose 5-phosphate | cytosol | 5.4.2.2, 5.4.2.7 | ert:EUR_31930 or rto:RTO_29940 or salx:SALLE_v1c03860 | -
rxn34273_c: Transketolase | D-Xylulose5-phosphate + alpha-D-Ribose 5-phosphate <=> Glyceraldehyde3-phosphate + Sedoheptulose7-phosphate | cytosol | 2.2.1.1 | apv:Apar_0129 or rum:CK1_17270 or cth:Cthe_2444 or rob:CK5_02620 or cth:Cthe_2443 | -
rxn27536_c: D-Fructose 6-phosphate:D-glyceraldehyde-3-phosphate glycolaldehyde transferase | D-Xylulose5-phosphate + D-Erythrose4-phosphate <=> 6-O-phosphonato-beta-D-fructofuranose + Glyceraldehyde3-phosphate | cytosol | 2.2.1.1 | apv:Apar_0129 or rum:CK1_17270 or cth:Cthe_2444 or rob:CK5_02620 or cth:Cthe_2443 | -
rxn33318_c: Transaldolase | Glyceraldehyde3-phosphate + Sedoheptulose7-phosphate <=> D-fructose-6-phosphate + D-Erythrose4-phosphate | cytosol | 2.2.1.2 | rix:RO1_27570 | -
rxn16622_c: D-Arabino-Hex-3-Ulose-6-Phosphate Isomerase | D-arabino-6-Phospho-hex-3-ulose <=> 6-O-phosphonato-beta-D-fructofuranose | cytosol | 5.3.1.27 | spet:CEP67_09870 | -
rxn01986_c: 2-Deoxy-D-ribose 1-phosphate 1,5-phosphomutase | deoxyribose-1-phosphate <=> deoxyribose-5-phosphate | cytosol | 5.4.2.7 | ert:EUR_31930 | -
rxn01987_c: Deoxyribokinase | ADP + H+ + deoxyribose-5-phosphate <=> Thyminose + ATP | cytosol | 2.7.1.15 | mbj:KQ51_01759 or pvl:AOB99_08105 or gqu:AWC35_12475 or pao:Pat9b_0005 | -
rxn27876_c: ATP:(R)-glycerate 2-phosphotransferase | ATP + Glycerate <=> 2-Phospho-D-glycerate + ADP + H+ | cytosol | 2.7.1.-, 2.7.1.165, 2.7.1.31 | csci:HDCHBGLK_01777 | -
rxn33469_c: Ribokinase | D-Ribose + ATP <=> ADP + H+ + ribose-5-phosphate | cytosol | 2.7.1.15 | mbj:KQ51_01759 or pvl:AOB99_08105 or gqu:AWC35_12475 or pao:Pat9b_0005 | -
rxn38273_c: 5-phosphoribose pyrophosphorylase | ATP + ribose-5-phosphate <=> AMP + H+ + PRPP | cytosol | 2.7.6.1 | blab:EYS05_03795 or rum:CK1_12820 | -
rxn38284_c: 5-phosphoribose isomerase | ribose-5-phosphate <=> D-Ribulose5-phosphate | cytosol | 5.3.1.6 | pcay:FRD00_24375 or rum:CK1_36120 | -
rxn38009_c: Phosphogluconate Dehydrogenase (Decarboxylating) | 6-Phospho-D-gluconate + NADP <=> D-Ribulose5-phosphate + NADPH + CO2 | cytosol | 1.1.1.351, 1.1.1.44 | snu:SPNA45_01674 or mkr:MKOR_00050 | -
rxn28146_c: Erythrose-4-Phosphate Epimerase | D-Ribulose5-phosphate <=> D-Xylulose5-phosphate | cytosol | 5.1.3.1 | rum:CK1_22650 | -
rxn01109_c: beta-D-Glucose:NADP+ 1-oxoreductase | NADP + beta-D-Glucose <=> Gluconolactone + NADPH + H+ | cytosol | 1.1.1.119, 1.1.1.47 | pput:L483_22820 | -
rxn01108_c: beta-D-Glucose:NAD+ 1-oxoreductase | NAD + beta-D-Glucose <=> NADH + H+ + Gluconolactone | cytosol | 1.1.1.118, 1.1.1.47 | pput:L483_22820 | -
rxn19018_c: 6-Phosphogluconolactonase | 6-phospho-D-glucono-1-5-lactone + H2O <=> H+ + 6-Phospho-D-gluconate | cytosol | 3.1.1.31 | scc:Spico_0154 or rum:CK1_12280 | -

Genes: apv:Apar_0129, rum:CK1_17270, cth:Cthe_2444, rob:CK5_02620, cth:Cthe_2443, snu:SPNA45_01674, mkr:MKOR_00050, blab:EYS05_03795, rum:CK1_12820, pcay:FRD00_24375, rum:CK1_36120, ert:EUR_31930, rto:RTO_29940, salx:SALLE_v1c03860, csci:HDCHBGLK_01777, spet:CEP67_09870, mbj:KQ51_01759, pvl:AOB99_08105, gqu:AWC35_12475, pao:Pat9b_0005, rix:RO1_27570, pput:L483_22820, rum:CK1_22650, scc:Spico_0154, rum:CK1_12280